A KEGG organism pathway
Organism: Bifidobacterium breve DSM 20213 = JCM 1192 (Prokaryotes > Bacteria > Actinomycetota > Bifidobacterium)
Derived from the reference map by orthology, which does not show that the pathway is active here.

## Reaction sequence 1 (genes listed for only part of it)
1) Pantothenate => D-4'-Phosphopantothenate. ATP + Pantothenate <=> ADP + D-4'-Phosphopantothenate (R03018, EC 2.7.1.33). Catalysed by type III pantothenate kinase: BBBR_0456.
2) D-4'-Phosphopantothenate => (R)-4'-Phosphopantothenoyl-L-cysteine. Reaction R04230 or R04231. No gene is listed for this step.
3) (R)-4'-Phosphopantothenoyl-L-cysteine => Pantetheine 4'-phosphate. Reaction R03269. No gene is listed for this step.
4) Pantetheine 4'-phosphate <=> Dephospho-CoA. ATP + Pantetheine 4'-phosphate <=> Diphosphate + Dephospho-CoA (R03035, EC 2.7.7.3). Catalysed by pantetheine-phosphate adenylyltransferase: BBBR_0336.
5) Dephospho-CoA => CoA. ATP + Dephospho-CoA <=> ADP + CoA (R00130, EC 2.7.1.24). Catalysed by dephospho-CoA kinase: BBBR_0706.

## Further reactions
  L-Valine <=> 3-Methyl-2-oxobutanoic acid. L-Valine + 2-Oxoglutarate <=> 3-Methyl-2-oxobutanoic acid + L-Glutamate (R01214, EC 2.6.1.42). Catalysed by branched-chain amino acid aminotransferase: BBBR_0888.
  3-Aminopropanal => beta-Alanine. 3-Aminopropanal + NAD+ + H2O <=> beta-Alanine + NADH + H+ (R00904, EC 1.2.1.3). Catalysed by aldehyde dehydrogenase (NAD+): BBBR_0511.
  CoA + Apo-[acyl-carrier protein] => Acyl-carrier protein + Adenosine 3',5'-bisphosphate. CoA + Apo-[acyl-carrier protein] <=> Adenosine 3',5'-bisphosphate + Acyl-carrier protein (R01625, EC 2.7.8.7). Catalysed by holo-[acyl-carrier protein] synthase: BBBR_0300.
  Pyruvate => (S)-2-Acetolactate. (S)-2-Acetolactate + CO2 <=> 2 Pyruvate (R00226, EC 2.2.1.6). Catalysed by acetolactate synthase I/II/III large subunit: BBBR_0331; acetolactate synthase I/III small subunit: BBBR_0330.
  (S)-2-Acetolactate => (R)-2,3-Dihydroxy-3-methylbutanoate. (R)-2,3-Dihydroxy-3-methylbutanoate + NADP+ <=> (S)-2-Acetolactate + NADPH + H+ (R04439, EC 1.1.1.86). Catalysed by ketol-acid reductoisomerase: BBBR_0092, BBBR_0094.
  (R)-2,3-Dihydroxy-3-methylbutanoate => 3-Methyl-2-oxobutanoic acid. (R)-2,3-Dihydroxy-3-methylbutanoate <=> 3-Methyl-2-oxobutanoic acid + H2O (R04441, EC 4.2.1.9). Catalysed by dihydroxy-acid dehydratase: BBBR_1453.
  Pantetheine => Pantetheine 4'-phosphate. ATP + Pantetheine <=> ADP + Pantetheine 4'-phosphate (R02971, EC 2.7.1.33). Catalysed by type III pantothenate kinase: BBBR_0456.
  N-((R)-Pantothenoyl)-L-cysteine => (R)-4'-Phosphopantothenoyl-L-cysteine. ATP + N-((R)-Pantothenoyl)-L-cysteine <=> ADP + (R)-4'-Phosphopantothenoyl-L-cysteine (R04391, EC 2.7.1.33). Catalysed by type III pantothenate kinase: BBBR_0456.

The pathway described above: Pantothenate and CoA biosynthesis - Bifidobacterium breve DSM 20213 = JCM 1192
KEGG pathway bbrd00770
Class: Metabolism > Metabolism of cofactors and vitamins

## Modules complete in this genome
  Valine/isoleucine biosynthesis, pyruvate => valine / 2-oxobutanoate => isoleucine (M00019)
